One subsystem of Path2Models BMID000000142250, a genome-scale metabolic model of Escherichia coli O55:H7 str. RM12579: 5 reactions and 8 genes.
The model assigns no subsystems; reactions are grouped by the KEGG pathway of their KEGG reaction, so a group may be only a fragment of its pathway. Arrows are two-way because the pipeline did not curate directions.

reaction | equation | compartment | EC | gene rule | PMID
(S)-3-Hydroxybutanoyl-CoA hydro-lyase | H2O + crotonoyl-CoA(4-) <-> (S)-3-hydroxybutanoyl-CoA(4-) | intracellular | 4.2.1.-, 4.2.1.116, 4.2.1.17, 4.2.1.55 | ECO55CA74_14265 or ECO55CA74_22265 | -
4-Nitrophenyl phosphate phosphohydrolase | H2O + 4-nitrophenyl phosphate <-> H(+) + 4-nitrophenolate + phosphate | intracellular | 3.1.3.1, 3.1.3.2, 3.1.3.41 | ECO55CA74_02370 or ECO55CA74_05935 or ECO55CA74_23370 | -
Anthranilate,NADH:oxygen oxidoreductase (1,2-hydroxylating, deaminating, decarboxylating) | 3 H(+) + NADH(2-) + anthranilate + dioxygen <-> CO(2) + NH4(+) + catechol + NAD(+) | intracellular | 1.14.12.1 | ECO55CA74_15195 or ECO55CA74_15205 | -
Anthranilate,NADPH:oxygen oxidoreductase (1,2-hydroxylating, deaminating, decarboxylating) | 3 H(+) + anthranilate + dioxygen + NADPH <-> CO(2) + NH4(+) + catechol + NADP(+) | intracellular | 1.14.12.1 | ECO55CA74_15195 or ECO55CA74_15205 | -
Benzoyl phosphate phosphohydrolase | H2O + Benzoyl phosphate <-> 2 H(+) + benzoate + phosphate | intracellular | 3.6.1.7 | ECO55CA74_05875 | -

Genes: ECO55CA74_14265, ECO55CA74_22265, ECO55CA74_02370, ECO55CA74_05935, ECO55CA74_23370, ECO55CA74_15195, ECO55CA74_15205, ECO55CA74_05875

Subsystem: Aminobenzoate degradation